# Cardiolipin Biosynthesis CL(i-12:0/a-17:0/a-15:0/i-24:0) (SMP0050144, PW051052)

Organism: Homo sapiens
Category: Disease

## Description
Cardiolipin (CL) is an important component of the inner mitochondrial membrane where it constitutes about 20% of the total lipid composition. It is essential for the optimal function of numerous enzymes that are involved in mitochondrial energy metabolism. (Wikipedia) Cardiolipin biosynthesis occurs mainly in the mitochondria, but there also exists an alternative synthesis route for CDP-diacylglycerol that takes place in the endoplasmic reticulum. This second route may supplement this pathway. All membrane-localized enzymes are coloured dark green in the image. First, dihydroxyacetone phosphate (or glycerone phosphate) from glycolysis is used by the cytosolic enzyme glycerol-3-phosphate dehydrogenase [NAD(+)] to synthesize sn-glycerol 3-phosphate. Second, the mitochondrial outer membrane enzyme glycerol-3-phosphate acyltransferase esterifies an acyl-group to the sn-1 position of sn-glycerol 3-phosphate to form 1-acyl-sn-glycerol 3-phosphate (lysophosphatidic acid or LPA). Third, the enzyme 1-acyl-sn-glycerol-3-phosphate acyltransferase converts LPA into phosphatidic acid (PA or 1,2-diacyl-sn-glycerol 3-phosphate) by esterifying an acyl-group to the sn-2 position of the glycerol backbone. PA is then transferred to the inner mitochondrial membrane to continue cardiolipin synthesis. Fourth, magnesium-dependent phosphatidate cytidylyltransferase catalyzes the conversion of PA into CDP-diacylglycerol. Fifth, CDP-diacylglycerol--glycerol-3-phosphate 3-phosphatidyltransferase synthesizes phosphatidylglycerophosphate (PGP). Sixth, phosphatidylglycerophosphatase and protein-tyrosine phosphatase dephosphorylates PGP to form phosphatidylglycerol (PG). Last, cardiolipin synthase catalyzes the synthesis of cardiolipin by transferring a phosphatidyl group from a second CDP-diacylglycerol to PG. It requires a divalent metal cation cofactor. Newly synthesized cardiolipins undergo remodeling, a process carried out by the enzyme tafazzin. A mutated tafazzin gene disrupts this post-synthetic remodeling and causes Barth syndrome (BTHS), an X-linked human disease (PMID: 16973164). BTHS patients seem to lack acyl specificity and consequently, many potential cardiolipin species can exist (PMID: 16226238).

## Steps
1. NADH + Dihydroxyacetone phosphate + Hydrogen Ion => NAD + Glycerol 3-phosphate; catalysed by Glycerol-3-phosphate dehydrogenase [NAD(+)], cytoplasmic (GPD1)
2. Isododecanoyl-CoA + Glycerol 3-phosphate => Coenzyme A + LPA(i-12:0/0:0); catalysed by Glycerol-3-phosphate acyltransferase 1, mitochondrial (GPAM)
3. LPA(i-12:0/0:0) + Anteisoheptadecanoyl-CoA => Coenzyme A + PA(i-12:0/a-17:0); catalysed by 1-acyl-sn-glycerol-3-phosphate acyltransferase epsilon (AGPAT5)
4. Cytidine triphosphate + PA(i-12:0/a-17:0) => CDP-DG(i-12:0/a-17:0) + Pyrophosphate; catalysed by Phosphatidate cytidylyltransferase 2 (CDS2); EC 2.7.7.41
5. CDP-DG(i-12:0/a-17:0) + Glycerol 3-phosphate => Cytidine monophosphate + PGP(i-12:0/a-17:0); catalysed by CDP-diacylglycerol--glycerol-3-phosphate 3-phosphatidyltransferase, mitochondrial (PGS1); EC 2.7.8.5
6. Water + PGP(i-12:0/a-17:0) => Phosphate + PG(i-12:0/a-17:0); catalysed by Phosphatidylglycerophosphatase and protein-tyrosine phosphatase 1 (PTPMT1)
7. CDP-DG(a-15:0/i-24:0) + PG(i-12:0/a-17:0) => Cytidine monophosphate + CL(i-12:0/a-17:0/a-15:0/i-24:0); catalysed by Cardiolipin synthase (CRLS1)

## Linked pathways
Glycolysis via Dihydroxyacetone phosphate

## Proteins
Phosphatidate cytidylyltransferase 2 (CDS2, O95674); Cardiolipin synthase (CRLS1, Q9UJA2); CDP-diacylglycerol--glycerol-3-phosphate 3-phosphatidyltransferase, mitochondrial (PGS1, Q32NB8); Glycerol-3-phosphate acyltransferase 1, mitochondrial (GPAM, Q9HCL2); Glycerol-3-phosphate dehydrogenase [NAD(+)], cytoplasmic (GPD1, P21695); Phosphatidylglycerophosphatase and protein-tyrosine phosphatase 1 (PTPMT1, Q8WUK0); 1-acyl-sn-glycerol-3-phosphate acyltransferase epsilon (AGPAT5, Q9NUQ2)

## Metabolites
Anteisoheptadecanoyl-CoA; CDP-DG(a-15:0/i-24:0); CDP-DG(i-12:0/a-17:0); CL(i-12:0/a-17:0/a-15:0/i-24:0); Coenzyme A; Cytidine monophosphate; Cytidine triphosphate; Dihydroxyacetone phosphate; Glycerol 3-phosphate; Hydrogen Ion; Isododecanoyl-CoA; LPA(i-12:0/0:0); NAD; NADH; PA(i-12:0/a-17:0); PG(i-12:0/a-17:0); PGP(i-12:0/a-17:0); Phosphate; Pyrophosphate; Water

## References
PMID 16678169, PMID 21173190, PMID 22409430, PMID 18238778, PMID 16460752, PMID 24549054, PMID 7772607, PMID 14702039, PMID 17974005